mitocore_updated_15_04 (prashantbajpai/metabolic-model-of-mitochondria): Starch and sucrose metabolism
Organism: Homo sapiens
7 reactions.
The model file names no subsystems; reactions are grouped by the subsystem or pathway that their identifiers have in BiGG, VMH, KEGG or MetaCyc, so a group may be only a fragment of its pathway.

- H2O + UDPglucose -> D-Glucose 1-phosphate + 2 H + UMP C9H11N2O9P in the cytosol. UDPglucose Pyrophosphohydrolase (EC 3.6.1.45, 3.6.1.8, 3.6.1.9), no gene assigned.
- Tyr-194 of apo-glycogenin protein (primer for glycogen synthesis) + 8 UDPglucose -> Primed glycogenin (glycogenin-8[1,4-Glc]) + 8 H + 8 UDP C9H11N2O12P2 in the cytosol. Glycogenin Self-Glucosylation, no gene assigned.
- Primed glycogenin (glycogenin-8[1,4-Glc]) + 3 UDPglucose -> Glycogen, structure 1 (glycogenin-11[1,4-Glc]) + 3 H + 3 UDP C9H11N2O12P2 in the cytosol. Glycogen Synthase (Ggn -> Glygn1), no gene assigned.
- Glycogen, structure 1 (glycogenin-11[1,4-Glc]) -> Glycogen, structure 2 (glycogenin-1,6-{7[1,4-Glc], 4[1,4-Glc]}) in the cytosol. 1, 4-Alpha-Glucan Branching Enzyme (Glygn1 -> Glygn2), no gene assigned.
- Glycogen, structure 2 (glycogenin-1,6-{7[1,4-Glc], 4[1,4-Glc]}) + 3 Orthophosphate -> Phosphorylase-limit dextrin (glycogenin-1,6{4[1,4-Glc], 4[1,4-Glc]}) + 3 D-Glucose 1-phosphate in the cytosol. Glycogen Phosphorylase (Glygn2 -> Dxtrn), no gene assigned.
- Phosphorylase-limit dextrin (glycogenin-1,6{4[1,4-Glc], 4[1,4-Glc]}) + H2O -> D-Glucose + Glycogen, structure 3 (glycogenin-7[1,4-Glc]) in the cytosol. Glycogen Debranching Enzyme, no gene assigned.
- Glycogen, structure 3 (glycogenin-7[1,4-Glc]) + 7 H2O -> Tyr-194 of apo-glycogenin protein (primer for glycogen synthesis) + 7 D-Glucose in the cytosol. Glycogen Phosphorylase (Amyls -> Glc-D), no gene assigned.